# De Novo Triacylglycerol Biosynthesis TG(22:0/a-17:0/i-15:0) (SMP0106245, PW107286)

Organism: Rattus norvegicus
Category: Metabolic

## Description
A triglyceride (TG, triacylglycerol, TAG, or triacylglyceride) is an ester derived from glycerol and three fatty acids. Triglycerides are the main constituents of body fat in humans and other animals, as well as vegetable fat. They are also present in the blood to enable the bidirectional transference of adipose fat and blood glucose from the liver, and are a major component of human skin oils (Wikipedia). De novo biosynthesis of triglycerides is also known as the phosphatidic acid pathway, and it is mainly associated with the liver and adipose tissue. All membrane-localized enzymes are coloured dark green in the image. First, dihydroxyacetone phosphate (or glycerone phosphate) from glycolysis is used by the cytosolic enzyme glycerol-3-phosphate dehydrogenase [NAD(+)] to synthesize sn-glycerol 3-phosphate. Second, the mitochondrial outer membrane enzyme glycerol-3-phosphate acyltransferase esterifies an acyl-group to the sn-1 position of sn-glycerol 3-phosphate to form 1-acyl-sn-glycerol 3-phosphate (lysophosphatidic acid or LPA). The next three steps are localized to the endoplasmic reticulum membrane. The enzyme 1-acyl-sn-glycerol-3-phosphate acyltransferase converts LPA into phosphatidic acid (1,2-diacyl-sn-glycerol 3-phosphate) by esterifying an acyl-group to the sn-2 position of the glycerol backbone. Next, magnesium-dependent phosphatidate phosphatase catalyzes the conversion of phosphatidic acid into diacylglycerol. Last, the enzyme diacylglycerol O-acyltransferase synthesizes triacylglycerol from diacylglycerol and a fatty acyl-CoA.

## Proteins
Glycerol-3-phosphate dehydrogenase [NAD(+)] (Gpd1l, D3ZAP9); Glycerol-3-phosphate acyltransferase 2, mitochondrial (Gpat2, D3ZI76); 1-acylglycerol-3-phosphate O-acyltransferase 1; Lipin 2; Diacylglycerol O-acyltransferase 1 (Dgat1, Q9ERM3)

## Metabolites
Anteisoheptadecanoyl-CoA; Coenzyme A; DG(22:0/a-17:0/0:0); Dihydroxyacetone phosphate; Docosanoyl-CoA; Glycerol 3-phosphate; Hydrogen Ion; Isopentadecanoyl-CoA; LPA(22:0/0:0); NAD; NADH; PA(22:0/a-17:0); Phosphate; TG(22:0/a-17:0/i-15:0); Water

## Reactions
1. NADH + Dihydroxyacetone phosphate + Hydrogen Ion => NAD + Glycerol 3-phosphate; catalyst: Glycerol-3-phosphate dehydrogenase [NAD(+)], cytoplasmic (Gpd1l)
2. Docosanoyl-CoA + Glycerol 3-phosphate => Coenzyme A + LPA(22:0/0:0); catalyst: Glycerol-3-phosphate acyltransferase 2, mitochondrial (Gpat2)
3. Transport: LPA(22:0/0:0) [Mitochondrial Outer Membrane] => LPA(22:0/0:0) [Endoplasmic Reticulum Membrane]
4. Anteisoheptadecanoyl-CoA + LPA(22:0/0:0) => Coenzyme A + PA(22:0/a-17:0); catalyst: 1-acylglycerol-3-phosphate O-acyltransferase 1
5. Water + PA(22:0/a-17:0) => DG(22:0/a-17:0/0:0) + Phosphate; catalyst: Lipin 2
6. Isopentadecanoyl-CoA + DG(22:0/a-17:0/0:0) => Coenzyme A + TG(22:0/a-17:0/i-15:0); catalyst: Diacylglycerol O-acyltransferase (Dgat1)

## Linked pathways
Glycolysis via Dihydroxyacetone phosphate